KBase model GCF_000213255.1: Amino sugar and nucleotide sugar metabolism
Organism: Mahella australiensis 50-1 BON
13 reactions and 16 genes.
The model file names no subsystems; reactions are grouped by the subsystem or pathway that their identifiers have in BiGG, VMH, KEGG or MetaCyc, so a group may be only a fragment of its pathway.

- H2O + N-Acetyl-D-glucosamine 6-phosphate <=> Acetate + D-Glucosamine phosphate in the cytosol. N-Acetyl-D-glucosamine-6-phosphate amidohydrolase (EC 3.5.1.25), encoded by MAHAU_RS01065.
- H2O + D-Glucosamine phosphate => NH3 + D-fructose-6-phosphate in the cytosol. D-glucosamine-6-phosphate aminohydrolase (ketol isomerizing) (EC 3.5.99.6), encoded by MAHAU_RS10255 or MAHAU_RS00800.
- D-Glucosamine1-phosphate <=> D-Glucosamine phosphate in the cytosol. D-Glucosamine 1-phosphate 1,6-phosphomutase (EC 5.4.2.10), encoded by MAHAU_RS03280.
- NADP + UDP-MurNAc <=> NADPH + H+ + UDP-N-acetylglucosamine enolpyruvate in the cytosol. UDP-N-acetylmuramate:NADP+ oxidoreductase (EC 1.1.1.158, 1.3.1.98), encoded by MAHAU_RS09125.
- UDP-N-acetylglucosamine + Phosphoenolpyruvate <=> Phosphate + UDP-N-acetylglucosamine enolpyruvate in the cytosol. Phosphoenolpyruvate:UDP-N-acetyl-D-glucosamine 1-carboxyvinyl-transferase (EC 2.5.1.7), encoded by MAHAU_RS07940 and MAHAU_RS01645 and MAHAU_RS08875.
- H2O + Chitobiose => 2 N-Acetyl-D-glucosamine in the cytosol. chitobiose N-acetylglucosaminohydrolase (EC 3.2.1.52), encoded by MAHAU_RS07675.
- N-Acetyl-D-glucosamine <=> N-Acetyl-D-mannosamine in the cytosol. N-acetyl-D-glucosamine 2-epimerase (EC 2.7.1.59, 5.1.3.8), encoded by MAHAU_RS10460.
- H2O + Phosphoenolpyruvate + N-Acetyl-D-mannosamine => Phosphate + Neu5Ac in the cytosol. phosphoenolpyruvate:N-acetyl-D-mannosamine C-(1-carboxyvinyl)transferase (phosphate-hydrolysing, 2-carboxy-2-oxoethyl-forming) (EC 2.5.1.56, 4.1.3.19), encoded by MAHAU_RS07815.
- Acetyl-CoA + D-Glucosamine1-phosphate => CoA + H+ + N-Acetyl-D-glucosamine1-phosphate in the cytosol. Acetyl-CoA:D-glucosamine-1-phosphate N-acetyltransferase (EC 2.3.1.157), encoded by MAHAU_RS05025.
- UTP + N-Acetyl-D-glucosamine1-phosphate <=> PPi + UDP-N-acetylglucosamine in the cytosol. UTP:N-acetyl-alpha-D-glucosamine-1-phosphate uridylyltransferase (EC 2.7.7.23), encoded by MAHAU_RS05025.
- H2O + UDP-N-acetylglucosamine => UDP + N-Acetyl-D-mannosamine in the cytosol. UDP-N-acetyl-D-glucosamine 2-epimerase (EC 3.2.1.183, 5.1.3.14), encoded by MAHAU_RS01770 and MAHAU_RS01230.
- UDP-N-acetylglucosamine <=> UDP-N-acetyl-D-galactosamine in the cytosol. UDP-N-acetyl-D-glucosamine 4-epimerase (EC 5.1.3.2, 5.1.3.7), encoded by MAHAU_RS07840 and MAHAU_RS10415.
- UDP-N-acetylglucosamine <=> UDP-N-acetyl-D-mannosamine in the cytosol. UDP-N-acetyl-D-glucosamine 2-epimerase (EC 5.1.3.14), encoded by MAHAU_RS01770 and MAHAU_RS01230.